Organism: Saccharomyces cerevisiae
Category: Metabolic

Summary:
The biosynthesis of cardiolipin (CL) begins in the endoplasmic reticulum. Glycerone phosphate interacts with an NADPH resulting in the release of NADP and glycerol 3-phosphate. Glycerol 3-phosphate reacts with glycerol-3-phosphate O-acyltransferase resulting in the release of 1-acyl-sn-glycerol 3-phosphate (lysophosphatidic acid or LysoPA). The resulting compound reacts with an acyl-CoA via lysophosphatidate acyltransferase, resulting in the release of a phosphatidic acid (PA or 1,2-diacyl-sn-glycerol 3-phosphate). Phosphatidic acid is transported to the mitochondrial outer membrane. Once in, it gets transported into the mitochondrial inner membrane. The phosphatidic acid reacts with cytidine triphosphate through a phosphatidate cytidyltransferase resulting in the release of a CDP-diacylglycerol (CDP-DG). The resulting compound reacts with a glycerol 3-phosphate through a CDP-diacylglycerol-glycerol-3-phosphate 3-phosphatidyltransferase resulting in the release of cytidine monophosphate and phosphatidylglycerophosphate (PGP). PGP reacts with phosphatidylglycerophosphatase GEP4 resulting in the release of phosphatidylglycerol (PG). PG reacts with a CDP-DG through a cardiolipin synthase resulting in the release of CL and cytidine monophosphate. Cardiolipin remodelling begins with the removal of an acyl chain to form 1-monolysocardiolipin (1-MLCL) via the lipase Cld1p. This is followed by the enzyme Taz1p transferring an acyl chain from a phospholipid (e.g. phosphatidylcholine) to reform cardiolipin.

Steps:
1. Hydrogen Ion + Glycerone phosphate + NADPH => NADP + Glycerol 3-phosphate
2. (2E)-Hexadecenoyl-CoA + Glycerol 3-phosphate => Coenzyme A + 1-palmitoylglycerol 3-phosphate; enzyme: Glycerol-3-phosphate O-acyltransferase (GPT2, SCT1)
3. Palmityl-CoA + 1-palmitoylglycerol 3-phosphate => Coenzyme A + PA(16:1(11Z)/16:1(11Z)); enzyme: oleoyl-CoA: lysophosphatidate acyltransferase (LOA1, ALE1, TGL4, SLC1, TGL5)
4. Transport: PA(16:1(11Z)/16:1(11Z)) [Mitochondrial Outer Membrane] => PA(16:1(11Z)/16:1(11Z)) [Inner Membrane]; transporter: Ups1/Mdm35p heterodimer (UPS1, MDM35)
5. Transport: PA(16:1(11Z)/16:1(11Z)) [Endoplasmic Reticulum] => PA(16:1(11Z)/16:1(11Z)) [Mitochondrial Outer Membrane]; transporter: ERMES COMPLEX (MMM1, MDM12, MDM10, MDM34)
6. Cytidine triphosphate + Hydrogen Ion + PA(16:1(11Z)/16:1(11Z)) => CDP-DG(16:1(11Z)/16:1(11Z)) + Pyrophosphate; enzyme: Phosphatidate cytidylyltransferase (CDS1, TAM41); EC 2.7.7.41
7. CDP-DG(16:1(11Z)/16:1(11Z)) + Glycerol 3-phosphate => Cytidine monophosphate + Hydrogen Ion + PGP(16:1(11Z)/16:1(11Z)); enzyme: CDP-diacylglycerol--glycerol-3-phosphate 3-phosphatidyltransferase (PGS1); EC 2.7.8.5
8. Water + PGP(16:1(11Z)/16:1(11Z)) => PG(16:1(11Z)/16:1(11Z)) + Phosphate; enzyme: Phosphatidylglycerophosphatase GEP4, mitochondrial (GEP4); EC 3.1.3.27
9. PG(16:1(11Z)/16:1(11Z)) + CDP-DG(16:1(9Z)/22:0) => Cytidine monophosphate + Hydrogen Ion + CL(16:1(11Z)/16:1(11Z)/16:1(9Z)/22:0); enzyme: Cardiolipin synthase (CMP-forming) (CRD1); EC 2.7.8.41
10. CL(16:1(11Z)/16:1(11Z)/16:1(9Z)/22:0) => CL(16:1(11Z)/16:1(11Z)/16:1(9Z)/22:0) (the change is not specified)
11. CL(16:1(11Z)/16:1(11Z)/16:1(9Z)/22:0) => 1-MLCL(0:0/16:0/16:0/16:0); enzyme: lipase Cldp1 (CENPK1137D_3078)
12. 1-MLCL(0:0/16:0/16:0/16:0) => 2-MLCL(16:0/16:0/16:0/0:0)
13. 2-MLCL(16:0/16:0/16:0/0:0) => 2-MLCL(16:0/16:0/16:0/0:0) (the change is not specified)
14. 2-MLCL(16:0/16:0/16:0/0:0) => CL(16:1(11Z)/16:1(11Z)/16:1(9Z)/22:0); enzyme: transacylase Taz1p (CENPK1137D_1833)

Proteins:
Glycerol-3-phosphate O-acyltransferase 2 (GPT2, P36148); Glycerol-3-phosphate O-acyltransferase 1 (SCT1, P32784); acyl-CoA:lyso-phospholipid acyltransferase (ALE1, Q08548); Probable 1-acyl-sn-glycerol-3-phosphate acyltransferase (SLC1, P33333); Lipase 4 (TGL4, P36165); Lysophosphatidic acid:oleoyl-CoA acyltransferase 1 (LOA1, Q06508); Lipase 5 (TGL5, Q12043); CDP-diacylglycerol--glycerol-3-phosphate 3-phosphatidyltransferase (PGS1, P25578); Phosphatidate cytidylyltransferase, mitochondrial (TAM41, P53230); Phosphatidylglycerophosphatase GEP4, mitochondrial (GEP4, P38812); Protein UPS1, mitochondrial (UPS1, Q05776); Mitochondrial distribution and morphology protein 34 (MDM34, P53083); Phosphatidate cytidylyltransferase (CDS1, P38221); Mitochondrial distribution and morphology protein 35 (MDM35, O60200); Maintenance of mitochondrial morphology protein 1 (MMM1, P41800); Mitochondrial distribution and morphology protein 10 (MDM10, P18409); Mitochondrial distribution and morphology protein 12 (MDM12, Q92328); Cardiolipin synthase (CMP-forming) (CRD1, Q07560); lipase Cldp1 (CENPK1137D_3078, N1P9W4); transacylase Taz1p (CENPK1137D_1833, N1NWI7)

Metabolites:
(2E)-Hexadecenoyl-CoA; 1-MLCL(0:0/16:0/16:0/16:0); 1-palmitoylglycerol 3-phosphate; 2-MLCL(16:0/16:0/16:0/0:0); CDP-DG(16:1(11Z)/16:1(11Z)); CDP-DG(16:1(9Z)/22:0); CL(16:1(11Z)/16:1(11Z)/16:1(9Z)/22:0); Coenzyme A; Cytidine monophosphate; Cytidine triphosphate; Glycerol 3-phosphate; Glycerone phosphate; Hydrogen Ion; NADP; NADPH; PA(16:1(11Z)/16:1(11Z)); PG(16:1(11Z)/16:1(11Z)); PGP(16:1(11Z)/16:1(11Z)); Palmityl-CoA; Phosphate; Pyrophosphate; Water

References:
PMID 24184646

Pathway: Cardiolipin Biosynthesis CL(16:1(11Z)/16:1(11Z)/16:1(9Z)/22:0) (SMP0011794, PW012652)